One subsystem of 2828363.26 (emmamglass/ProbioticsAndWomensHealth), a genome-scale metabolic model of Corynebacterium kroppenstedtii: 3 reactions and 5 genes.
The model file names no subsystems; reactions are grouped by the subsystem or pathway that their identifiers have in BiGG, VMH, KEGG or MetaCyc, so a group may be only a fragment of its pathway.
Gene identifiers with a prefix, such as ckp:ckrop_0179, appear to be sequence matches in KEGG and can belong to other species.

- 5-Oxopentanoate + H2O + NAD ⇌ Glutarate + NADH + 2 H+ in the cytosol. glutarate-semialdehyde:NAD+ oxidoreductase (EC 1.2.1.20), encoded by ckp:ckrop_0179 or ckp:ckrop_0140 or csx:CSING_13030.
- NADPH + O2 + L-Lysine → H2O + NADP + N6-Hydroxy-L-lysine in the cytosol. L-lysine 6-monooxygenase (NADPH) (EC 1.14.13.59), encoded by rtr:RTCIAT899_PC05660.
- N6-Hydroxy-L-lysine + Acetyl-CoA → N6-Acetyl-N6-hydroxylysine + CoA in the cytosol. Acetyl-CoA:N6-hydroxy-L-lysine 6-acetyltransferase (EC 2.3.1.102), encoded by ssx:SACTE_4962.

Subsystem: Lysine degradation